One subsystem of Path2Models BMID000000142461, a genome-scale metabolic model of Mycoplasma gallisepticum NC08_2008.031-4-3P: 4 reactions and 1 gene.
The model assigns no subsystems; reactions are grouped by the KEGG pathway of their KEGG reaction, so a group may be only a fragment of its pathway. Arrows are two-way because the pipeline did not curate directions.

1. ATP:D-tagatose-6-phosphate 1-phosphotransferase, EC 2.7.1.11, 2.7.1.144, 2.7.1.145, 2.7.1.56
   H(+) + D-tagatose 1,6-bisphosphate + ADP <-> ATP + D-tagatofuranose 6-phosphate(2-)  (intracellular)
   Genes: HFMG08NCA_3542

2. CTP:D-Tagatose 6-phosphate 1-phosphotransferase, EC 2.7.1.11
   2 H(+) + D-tagatose 1,6-bisphosphate + CDP <-> CTP(3-) + D-tagatofuranose 6-phosphate(2-)  (intracellular)
   Genes: HFMG08NCA_3542

3. UTP:D-Tagatose 6-phosphate 1-phosphotransferase, EC 2.7.1.11
   2 H(+) + D-tagatose 1,6-bisphosphate + UDP <-> UTP (3-) + D-tagatofuranose 6-phosphate(2-)  (intracellular)
   Genes: HFMG08NCA_3542

4. ITP:D-Tagatose 6-phosphate 1-phosphotransferase, EC 2.7.1.11
   2 H(+) + D-tagatose 1,6-bisphosphate + IDP <-> ITP(3-) + D-tagatofuranose 6-phosphate(2-)  (intracellular)
   Genes: HFMG08NCA_3542

Subsystem: Galactose metabolism